One subsystem of 168471.0 (lanl/friendlyNets), a genome-scale metabolic model of Laribacter hongkongensis: 8 reactions and 9 genes.
The model file names no subsystems; reactions are grouped by the subsystem or pathway that their identifiers have in BiGG, VMH, KEGG or MetaCyc, so a group may be only a fragment of its pathway.

reaction | equation | compartment | EC | gene rule | PMID
phosphate:oxaloacetate carboxy-lyase (adding phosphate;phosphoenolpyruvate-forming) | Phosphate + Oxaloacetate + H+ ⇌ H2O + CO2 + Phosphoenolpyruvate | cytosol | 4.1.1.31 | WP_088861724.1 | -
Acetyl phosphate phosphohydrolase | H2O + Acetylphosphate → Phosphate + Acetate + H+ | cytosol | 3.6.1.7 | WP_088860223.1 or WP_012697657.1 | -
(R)-S-Lactoylglutathione hydrolase | (R)-S-Lactoylglutathione + H2O → GSH + H+ + D-Lactate | cytosol | 3.1.2.6 | WP_197736022.1 | -
(R)-S-Lactoylglutathione methylglyoxal-lyase (isomerizing) | (R)-S-Lactoylglutathione ⇌ GSH + 2-Oxopropanal | cytosol | 4.4.1.5 | WP_027823608.1 | -
(R)-Lactate:ferricytochrome-c 2-oxidoreductase | 2 Cytochrome c3+ + D-Lactate ⇌ 2 Cytochrome c2+ + Pyruvate + 2 H+ | cytosol | 1.1.2.4 | WP_088860396.1 | -
ATP:pyruvate,water phosphotransferase | H2O + ATP + Pyruvate → Phosphate + AMP + Phosphoenolpyruvate + 3 H+ | cytosol | 2.7.9.2 | WP_027824570.1 | -
acetyl-CoA:glyoxylate C-acetyltransferase (thioester-hydrolysing, carboxymethyl-forming) | H2O + Acetyl-CoA + Glyoxalate → CoA + H+ + L-Malate | cytosol | 2.3.3.9, 4.1.3.2 | WP_088860118.1 | -
(S)-Malate:NADP+ oxidoreductase(oxaloacetate-decarboxylating) | NADP + L-Malate → NADPH + CO2 + Pyruvate | cytosol | 1.1.1.40 | WP_012696867.1 | -

Subsystem: Pyruvate metabolism